One subsystem of 2420309.3 (emmamglass/Bacterial_Pathogens_GENRE_Database), a genome-scale metabolic model of Streptococcus sp. FDAARGOS_521: 4 reactions and 7 genes.
The model file names no subsystems; reactions are grouped by the subsystem or pathway that their identifiers have in BiGG, VMH, KEGG or MetaCyc, so a group may be only a fragment of its pathway.
Gene identifiers with a prefix, such as sag:SAG0168, appear to be sequence matches in KEGG and can belong to other species.

1. ATP:propanoate phosphotransferase, EC 2.7.2.1, 2.7.2.15
   Propionate + ATP <=> Propionyl phosphate + ADP  (cytosol)
   Genes: sag:SAG0168 or achr:C2U31_11105

2. PTAALT-RXN, EC 2.3.1.-, 2.3.1.222, 2.3.1.8
   Phosphate + Propionyl-CoA <=> CoA + Propionyl phosphate  (cytosol)
   Genes: sag:SAG1092

3. 2-Hydroxybutyrate:NAD+ oxidoreductase, EC 1.1.1.27
   2-Hydroxybutyrate + NAD <=> NADH + H+ + 2-Oxobutyrate  (cytosol)
   Genes: sag:SAG0128 or sag:SAG0959

4. 2-Oxobutanoate formate lyase, EC 2.3.1.-, 2.3.1.54
   2-Oxobutyrate + CoA <=> Propionyl-CoA + Formate  (cytosol)
   Genes: sag:SAG0331 or sag:SAG1727

Genes: sag:SAG0168, achr:C2U31_11105, sag:SAG0331, sag:SAG1727, sag:SAG0128, sag:SAG0959, sag:SAG1092

Subsystem: Propanoate metabolism